Isolated in Homo sapiens
Subsystem of blankName (saracardoso/Metabolic_Models), a genome-scale metabolic model of Homo sapiens. It holds 21 reactions and 474 genes.

reaction | equation | compartment | EC | gene rule | PMID
MAR08643 | cocaine + H2O -> benzoate + ecgonine-methyl ester + H+ | cytosol | 3.1.1.1, 3.1.1.84, 3.1.1.56 | CES5A or CES3 or CES2 or CES1 | - Closed in the default model.
MAR08645 | cocaine + H2O -> benzoate + ecgonine-methyl ester + H+ | endoplasmic reticulum | 3.1.1.84 | CES2 | -
MAR09465 | H2O + isomaltose -> 2 glucose | extracellular | 3.2.1.10 | SI | 17194452 Closed in the default model.
MAR09474 | hippurate + SAM -> H+ + O-methylhippurate + SAH | cytosol | 2.1.1.6 | COMT or LRRC51 or TOMT | 4436409 Closed in the default model.
MAR09483 | 2 H2O + kinetensin -> kinetensin 1-3 + kinetensin 4-8 + leucine | extracellular | 3.4.21.59 | TPSD1 or TPSAB1 or TPSB2 | 1800960 Closed in the default model.
MAR09801 | GTP + L-hydroxylysine <-> GDP + 5-Phosphonooxy-L-lysine | cytosol | 2.7.1.81 | HYKK | -
MAR09807 | H2O + 5-Phosphonooxy-L-lysine -> 2-aminoadipate 6-semialdehyde + H+ + NH3 + Pi | cytosol | 4.2.3.134 | PHYKPL | -
MAR09556 | H2O + lactose-6-phosphate -> lactose + Pi | extracellular | 3.2.1.23 | LCT and GLB1L and GLB1 and TMPPE | 3109378 Closed in the default model.
MAR09561 | H2O + retinyl palmitate -> H+ + palmitate + retinol | extracellular | - | CLPS | 10769148, 8017323
MAR09571 | gamma-glutamyl-beta-cyanoalanine + H2O -> glutamate + H+ + L-3-cyanoalanine | extracellular | 2.3.2.2 | GGT5 or GGT1 or GGTLC2 or GGT7 or GGT2P or GGT6 or GGTLC3 | 1968061 Closed in the default model.
MAR09572 | glutamate + 2 H+ + L-3-cyanoalanine -> CO2 + gamma-glutamyl-3-aminopropiononitrile + H2O | extracellular | 2.3.2.2 | GGT5 or GGT1 or GGTLC2 or GGT7 or GGT2P or GGT6 or GGTLC3 | 1968061 Closed in the default model.
Formation of Alanylalanine | ATP + 2 D-alanine -> ADP + H+ + Pi + D-alanyl-D-alanine | cytosol | 6.3.2.4 | - | - Closed in the default model.
Hydrolysis of Alanylalanine | H2O + D-alanyl-D-alanine -> 2 alanine | cytosol | - | CNDP2 or CNDP1 | 6993048, 4652039, 4919261, 20178671, 12473676 Closed in the default model.
MAR09488 | 2 [phosphorylase B] + 4 ATP -> [phosphorylase A] + 4 ADP | cytosol | 2.7.11.19 | (PHKA1 and PHKB and PHKG1) or PHKA2 or CALM2 or PHKG2 or CALM3 or CALM1 | -
MAR09489 | [phosphorylase A] + 4 H2O -> 2 [phosphorylase B] + 4 H+ + 4 Pi | cytosol | 3.1.3.17 | - | -
MAR09493 | MAM00190c + ATP -> [myosin light chain]-phosphate + ADP | cytosol | 2.7.11.18 | MYLK or MYLK2 or OBSL1 or MYLK3 or MYLK4 | - Closed in the default model.
MAR09494 | [myosin light chain]-phosphate + H2O -> MAM00190c + H+ + Pi | cytosol | 3.1.3.53 | - | - Closed in the default model.
MAR09516 | [pyruvate dehydrogenase (acetyl transferring)]-phosphate + H2O -> [pyruvate dehydrogenase (acetyl transferring)] + Pi | cytosol | 3.1.3.43 | PDP1 or PDP2 | -
MAR09517 | [pyruvate dehydrogenase (acetyl transferring)] + ATP -> [pyruvate dehydrogenase (acetyl transferring)]-phosphate + ADP + H+ | cytosol | 2.7.11.2 | PDK4 or PDK2 or PDK3 or PDK1 | -
MAR09577 | [protein] + ATP -> ADP + phosphoprotein | cytosol | 2.7.11.1, 2.7.11.8, 2.7.11.9, 2.7.11.10, 2.7.11.11, 2.7.11.12, 2.7.11.13, 2.7.11.17, 2.7.11.21, 2.7.11.22, 2.7.11.24, 2.7.11.25, 2.7.11.30, 2.7.12.1, 2.7.12.2 | (TGFBR1 and TGFBR2) or (IKBKB and CHUK) or (TRPM7 and TRPM6) or (CSNK2A2 and CSNK2A1) or (CDK8 and CDK19) or (RAF1 and BRAF) or CAMKK1 or PRKAR2B or MAP3K14 or MAP3K9 or CDKL3 or MARK4 or CDKL5 or CAMK1G or CDK11A or DYRK4 or MAP4K3 or MAP4K5 or CLK1 or PRKCH or VRK2 or MAP2K3 or DAPK2 or TRIO or MAPK9 or EIF2AK2 or CDK14 or CAMK2B or RIOK2 or CDK17 or WNK1 or HIPK2 or PKN2 or MAP2K4 or SLK or PRKCQ or CDK13 or PRKCZ or ROCK1 or MAST4 or MAPK6 or TESK2 or CSNK2A2 or CAMK2A or MAP4K4 or RPS6KA2 or MYO3B or PRKACA or RPS6KA6 or SPEG or MARK2 or STK10 or MAP3K13 or NUAK1 or MARK3 or MAP2K7 or PAK3 or ARAF or MKNK1 or MOK or STK17B or ULK2 or MAP3K4 or MAST2 or EIF2AK1 or NLK or AURKA or MAPKAPK5 or IRAK3 or MAP3K20 or MAP3K1 or MYO3A or SRPK1 or CDC7 or MAST3 or MKNK2 or MAPK1 or CDKL1 or VRK1 or RPS6KA5 or SGK2 or STK4 or CSNK2A1 or PAK5 or RIOK3 or PIM2 or CDK16 or STK24 or MAPK3 or SGK3 or RIPK2 or STK3 or MAP4K1 or DMPK or VRK3 or AURKC or DYRK1B or AKT2 or PRKD2 or MAST1 or CDK6 or PRKAG2 or LIMK1 or TESK1 or MAPK8 or BMPR1A or MAP3K8 or RPS6KB1 or PRKAR1A or MAP2K6 or MAPK10 or HIPK3 or CAMKK2 or MAK or MAPK14 or STK38 or CILK1 or PRP4K or TTK or CERT1 or CLK4 or CSNK1A1 or PRKAR2A or NEK11 or MAPKAPK3 or ACVR2B or NEK4 or ACVR1 or STK16 or PASK or STK25 or PRKD3 or AAK1 or MARK1 or AKT3 or CDK18 or NEK2 or RPS6KA1 or STK11 or SGK1 or NEK6 or NEK9 or MASTL or ACVR2A or CIT or PKN1 or CDK2 or ACVR1C or RIOK1 or GTF2F1 or STK35 or WNK4 or PRKCG or MAP2K2 or DYRK2 or PKMYT1 or EIF2AK4 or RIPK3 or PRKCSH or STK33 or PAK4 or MAP3K10 or PNCK or LATS1 or PRKAB2 or PRKAA1 or DSTYK or DCLK1 or CSNK1G2 or CDK7 or IRAK2 or CAMK1 or ROCK2 or ERN2 or STK26 or TAOK3 or SRPK2 or MAP3K7 or AMHR2 or CDK4 or ACVR1B or NEK3 or RPS6KC1 or CDK9 or PIM1 or RIPK1 or NEK1 or MAP2K5 or PAK6 or CDK15 or PRKG2 or BMPR1B or BMP2K or CDKL2 or ACVRL1 or MAP3K12 or TSSK4 or ULK3 or PDPK1 or MINK1 or CSNK1D or MAPK4 or HUNK or AKT1 or PLK4 or MAP3K6 or PRKACB or DYRK3 or MAP3K21 or CDC42BPA or CAMK2D or PLK2 or MYLK4 or TLK2 or CASK or TAF1 or PSKH2 or CAMK2G or PAK1 or ATM or CHEK1 or TAOK2 or LATS2 or CSNK1G3 or NEK7 or UHMK1 or CAMK4 or STK32B or PRKCA or LRRK1 or TNIK or TTN or CDK20 or MAPK13 or BUB1B or SMG1 or DYRK1A or PINK1 or PSKH1 or KALRN or PKN3 or BRSK1 or TAOK1 or SIK3 or NEK8 or RPS6KA4 or PRKAA2 or TSSK3 or MAPKAPK2 or HIPK1 or STK36 or NUAK2 or PRKCI or SNRK or PRKCD or STK17A or CDK5 or FASTK or PRKACG or WNK2 or MELK or STK32C or ILK or WEE1 or MAPK7 or PRKCB or PLK1 or CDK12 or DAPK3 or ULK4 or MAP4K2 or PBK or MLKL or MAP2K1 or CSNK1G1 or STK32A or BUB1 or MAP3K2 or SIK2 or CDK1 or DCLK2 or PRKCE or CDC42BPG or EIF2AK3 or TP53RK or MOS or OXSR1 or MAP3K11 or PLK3 or BRSK2 or ATR or RPS6KB2 or CLK2 or ULK1 or RPS6KA3 or TSSK6 or ERN1 or GAK or AURKB or CLK3 or CSNK1A1L or PAK2 or MAP3K15 or MAPK15 or LMTK1 or LIMK2 or CAMK1D or RIPK4 or TBK1 or CHEK2 or PRKX or IRAK1 or PRKD1 or SRPK3 or CDK10 or MAPK11 or PRKG1 or BCR or MAPK12 or PRKAR1B or SBK1 or LRRK2 or STK31 or PIK3R4 or WNK3 or DAPK1 or NEK5 or MAP3K5 or IRAK4 or PIM3 or TLK1 or STK39 or CDC42BPB or MAP3K3 or BMPR2 or WHR1 or CSNK2B or CDKL4 or TSSK2 or STK38L or TSSK1B or CSNK1E or WEE2 or CDK11B or CDK3 or PRKDC or IKBKE | - Closed in the default model.
MAR09578 | H2O + phosphoprotein -> [protein] + H+ + Pi | cytosol | 3.1.3.16 | (PPP3CA and PPP3R1) or (PPP2R1A and PPP2CA) or (PPP2CB and PPP2R1A and PPP2R2A) or PPP5C or PHLPP2 or CTDP1 or PPP2R3A or PPP2R2C or DUSP13B or DUSP12 or PHLPP1 or SSH1 or PPEF1 or PPM1F or CDKN3 or PPM1A or PPP3CB or DUSP3 or PTPMT1 or DUSP16 or EPM2A or DUSP22 or PPM1G or PPP6C or PPP1R3C or DUSP1 or DUSP4 or PPP3CC or RPAP2 or STYXL1 or DUSP9 or PPP1R1B or ILKAP or DUSP26 or PPP1R1A or PPP2R1B or PPM1B or DUSP5 or DUSP6 or SSH2 or DUSP10 or DUSP11 or CTDSP1 or CTDSPL or DUSP15 or PPP4C or PPP1R3A or PPEF2 or PPP2R2B or DUSP2 or DUSP23 or SSU72 or DUSP19 or PPM1K or DUSP7 or PPM1M or UBLCP1 or DUSP18 or PPP2R3B or PPM1D or PPP1CA or SSH3 or PPM1E or CTDSP2 or PPP1R2 or DUSP8 or PPP1CC or PPP3R2 or DUSP28 or DUSP29 or DUSP21 or STYXL2 or PPP1CB or PGAM5 or DUSP14 | - Closed in the default model.